# Cardiolipin Biosynthesis CL(22:5(4Z,7Z,10Z,13Z,16Z)/18:2(9Z,12Z)/22:5(7Z,10Z,13Z,16Z,19Z)/16:1(9Z)) (SMP0072361, PW073377)

Organism: Mus musculus
Category: Metabolic

## Summary
Cardiolipin (CL) is an important component of the inner mitochondrial membrane where it constitutes about 20% of the total lipid composition. It is essential for the optimal function of numerous enzymes that are involved in mitochondrial energy metabolism (Wikipedia). Cardiolipin biosynthesis occurs mainly in the mitochondria, but there also exists an alternative synthesis route for CDP-diacylglycerol that takes place in the endoplasmic reticulum. This second route may supplement this pathway. All membrane-localized enzymes are coloured dark green in the image. First, dihydroxyacetone phosphate (or glycerone phosphate) from glycolysis is used by the cytosolic enzyme glycerol-3-phosphate dehydrogenase [NAD(+)] to synthesize sn-glycerol 3-phosphate. Second, the mitochondrial outer membrane enzyme glycerol-3-phosphate acyltransferase esterifies an acyl-group to the sn-1 position of sn-glycerol 3-phosphate to form 1-acyl-sn-glycerol 3-phosphate (lysophosphatidic acid or LPA). Third, the enzyme 1-acyl-sn-glycerol-3-phosphate acyltransferase converts LPA into phosphatidic acid (PA or 1,2-diacyl-sn-glycerol 3-phosphate) by esterifying an acyl-group to the sn-2 position of the glycerol backbone. PA is then transferred to the inner mitochondrial membrane to continue cardiolipin synthesis. Fourth, magnesium-dependent phosphatidate cytidylyltransferase catalyzes the conversion of PA into CDP-diacylglycerol. Fifth, CDP-diacylglycerol--glycerol-3-phosphate 3-phosphatidyltransferase synthesizes phosphatidylglycerophosphate (PGP). Sixth, phosphatidylglycerophosphatase and protein-tyrosine phosphatase dephosphorylates PGP to form phosphatidylglycerol (PG). Last, cardiolipin synthase catalyzes the synthesis of cardiolipin by transferring a phosphatidyl group from a second CDP-diacylglycerol to PG. It requires a divalent metal cation cofactor.

## Proteins
Glycerol-3-phosphate acyltransferase 1, mitochondrial (Gpam, Q61586); Phosphatidylglycerophosphatase and protein-tyrosine phosphatase 1 (Ptpmt1, Q66GT5); CDP-diacylglycerol--glycerol-3-phosphate 3-phosphatidyltransferase, mitochondrial (Pgs1, Q8BHF7); Phosphatidate cytidylyltransferase 2 (Cds2, Q99L43); 1-acyl-sn-glycerol-3-phosphate acyltransferase epsilon (Agpat5, Q9D1E8); Cardiolipin synthase (CMP-forming) (Crls1, Q80ZM8); Glycerol-3-phosphate dehydrogenase [NAD(+)], cytoplasmic (Gpd1, P13707)

## Metabolites
CDP-DG(22:5(4Z,7Z,10Z,13Z,16Z)/18:2(9Z,12Z)); CDP-DG(22:5(7Z,10Z,13Z,16Z,19Z)/16:1(9Z)); CL(22:5(4Z,7Z,10Z,13Z,16Z)/18:2(9Z,12Z)/22:5(7Z,10Z,13Z,16Z,19Z)/16:1(9Z)); Coenzyme A; Cytidine monophosphate; Cytidine triphosphate; Dihydroxyacetone phosphate; Glycerol 3-phosphate; Hydrogen Ion; LPA(22:5(4Z,7Z,10Z,13Z,16Z)/0:0); Linoleoyl-CoA; NAD; NADH; Osbondoyl-CoA; PA(22:5(4Z,7Z,10Z,13Z,16Z)/18:2(9Z,12Z)); PG(22:5(4Z,7Z,10Z,13Z,16Z)/18:2(9Z,12Z)); PGP(22:5(4Z,7Z,10Z,13Z,16Z)/18:2(9Z,12Z)); Phosphate; Pyrophosphate; Water

## Reactions
1. NADH + Dihydroxyacetone phosphate + Hydrogen Ion => NAD + Glycerol 3-phosphate; catalyst: Glycerol-3-phosphate dehydrogenase [NAD(+)], cytoplasmic (Gpd1)
2. Osbondoyl-CoA + Glycerol 3-phosphate => Coenzyme A + LPA(22:5(4Z,7Z,10Z,13Z,16Z)/0:0); catalyst: Glycerol-3-phosphate acyltransferase 1, mitochondrial (Gpam)
3. Linoleoyl-CoA + LPA(22:5(4Z,7Z,10Z,13Z,16Z)/0:0) => PA(22:5(4Z,7Z,10Z,13Z,16Z)/18:2(9Z,12Z)) + Coenzyme A; catalyst: 1-acyl-sn-glycerol-3-phosphate acyltransferase epsilon (Agpat5)
4. Transport: PA(22:5(4Z,7Z,10Z,13Z,16Z)/18:2(9Z,12Z)) [Mitochondrial Outer Membrane] => PA(22:5(4Z,7Z,10Z,13Z,16Z)/18:2(9Z,12Z)) [Mitochondrial Inner Membrane]
5. PA(22:5(4Z,7Z,10Z,13Z,16Z)/18:2(9Z,12Z)) + Cytidine triphosphate => CDP-DG(22:5(4Z,7Z,10Z,13Z,16Z)/18:2(9Z,12Z)) + Pyrophosphate; catalyst: Phosphatidate cytidylyltransferase 2 (Cds2); EC 2.7.7.41
6. CDP-DG(22:5(4Z,7Z,10Z,13Z,16Z)/18:2(9Z,12Z)) + Glycerol 3-phosphate => Cytidine monophosphate + PGP(22:5(4Z,7Z,10Z,13Z,16Z)/18:2(9Z,12Z)); catalyst: CDP-diacylglycerol--glycerol-3-phosphate 3-phosphatidyltransferase, mitochondrial (Pgs1); EC 2.7.8.5
7. Water + PGP(22:5(4Z,7Z,10Z,13Z,16Z)/18:2(9Z,12Z)) => PG(22:5(4Z,7Z,10Z,13Z,16Z)/18:2(9Z,12Z)) + Phosphate; catalyst: Phosphatidylglycerophosphatase and protein-tyrosine phosphatase 1 (Ptpmt1)
8. PG(22:5(4Z,7Z,10Z,13Z,16Z)/18:2(9Z,12Z)) + CDP-DG(22:5(7Z,10Z,13Z,16Z,19Z)/16:1(9Z)) => Cytidine monophosphate + CL(22:5(4Z,7Z,10Z,13Z,16Z)/18:2(9Z,12Z)/22:5(7Z,10Z,13Z,16Z,19Z)/16:1(9Z)); catalyst: Cardiolipin synthase (CMP-forming) (Crls1)

## Linked pathways
Glycolysis via Dihydroxyacetone phosphate